A KEGG organism pathway
Organism: Lactococcus lactis AI06 (Prokaryotes > Bacteria > Bacilli > Lactococcus)
Genes are placed on KEGG's reference pathway by orthology. The organism may not use every step.

[Genes]
  ddl (LG36_0344): D-alanine-D-alanine ligase [K01921; EC 6.3.2.4]
  alr (LG36_0823): Alanine racemase [K01775; EC 5.1.1.1]
  murF (LG36_0345): UDP-N-acetylmuramoyl-tripeptide--D-alanyl-D-alan ine ligase [K01929; EC 6.3.2.10]
  mraY (LG36_1470): Phospho-N-acetylmuramoyl-pentapeptide-transferas e [K01000; EC 2.7.8.13]
  murG (LG36_1538): undecaprenyldiphospho-muramoylpentapeptide beta-N-acetylglucosaminyltransferase [K02563; EC 2.4.1.227]
  dacB (LG36_1374): D-alanyl-D-alanine metallocarboxypeptidase [K07260; EC 3.4.17.14]

The pathway described above: Vancomycin resistance - Lactococcus lactis AI06
KEGG pathway llj01502
Class: Human Diseases > Drug resistance: antimicrobial
